Pyrimidine metabolism - Wigglesworthia glossinidia endosymbiont of Glossina brevipalpis
KEGG pathway wbr00240
Organism: Wigglesworthia glossinidia endosymbiont of Glossina brevipalpis (Prokaryotes > Bacteria > Enterobacteria > Wigglesworthia)
The steps and any description are KEGG's general ones. This genome's genes are matched to them by orthology.
Class: Metabolism > Nucleotide metabolism

## De novo pyrimidine biosynthesis, glutamine (+ PRPP) => UMP (module M00051, complete in this genome)
1) L-Glutamine => Carbamoyl phosphate. 2 ATP + L-Glutamine + HCO3- + H2O <=> 2 ADP + Orthophosphate + L-Glutamate + Carbamoyl phosphate (R00575, EC 6.3.5.5). Catalysed by carbamoyl-phosphate synthase large subunit: carB; carbamoyl-phosphate synthase small subunit: carA.
2) Carbamoyl phosphate => N-Carbamoyl-L-aspartate. Carbamoyl phosphate + L-Aspartate <=> Orthophosphate + N-Carbamoyl-L-aspartate (R01397, EC 2.1.3.2). Catalysed by aspartate carbamoyltransferase catalytic subunit: pyrB; aspartate carbamoyltransferase regulatory subunit: pyrI.
3) N-Carbamoyl-L-aspartate <=> (S)-Dihydroorotate. (S)-Dihydroorotate + H2O <=> N-Carbamoyl-L-aspartate (R01993, EC 3.5.2.3). Catalysed by dihydroorotase: pyrC.
4) (S)-Dihydroorotate <=> Orotate. (S)-Dihydroorotate + Quinone <=> Orotate + Hydroquinone (R01868, EC 1.3.5.2). Catalysed by dihydroorotate dehydrogenase: pyrD.
5) Orotate + 5-Phospho-alpha-D-ribose 1-diphosphate <=> Orotidine 5'-phosphate. Orotidine 5'-phosphate + Diphosphate <=> Orotate + 5-Phospho-alpha-D-ribose 1-diphosphate (R01870, EC 2.4.2.10). Catalysed by orotate phosphoribosyltransferase: pyrE.
6) Orotidine 5'-phosphate => UMP. Orotidine 5'-phosphate <=> UMP + CO2 (R00965, EC 4.1.1.23). Catalysed by orotidine-5'-phosphate decarboxylase: pyrF.

## Pyrimidine deoxyribonucleotide biosynthesis, UDP => dTTP (module M00938, complete in this genome)
1) UDP => dUDP. dUDP + Thioredoxin disulfide + H2O <=> Thioredoxin + UDP (R02018, EC 1.17.4.1). Catalysed by ribonucleoside-diphosphate reductase alpha chain: nrdE; ribonucleoside-diphosphate reductase beta chain: nrdF.
2) dUDP <=> dUTP. ATP + dUDP <=> ADP + dUTP (R02331, EC 2.7.4.6). Catalysed by nucleoside-diphosphate kinase: ndk.
3) dUTP => dUMP. dUTP + H2O <=> dUMP + Diphosphate (R02100, EC 3.6.1.23). Catalysed by dUTP diphosphatase: dut.
4) dUMP => dTMP. dUMP + 5,10-Methylenetetrahydrofolate <=> Dihydrofolate + dTMP (R02101, EC 2.1.1.45). Catalysed by thymidylate synthase: thyA.
5) dTMP => dTDP. ATP + dTMP <=> ADP + dTDP (R02094, EC 2.7.4.9). Catalysed by dTMP kinase: tmk.
6) dTDP <=> dTTP. ATP + dTDP <=> ADP + dTTP (R02093, EC 2.7.4.6). Catalysed by nucleoside-diphosphate kinase: ndk.

## Pyrimidine ribonucleotide biosynthesis, UMP => UDP/UTP,CDP/CTP (module M00052, complete in this genome)
1) UMP <=> UDP. ATP + UMP <=> ADP + UDP (R00158, EC 2.7.4.22). Catalysed by uridylate kinase: pyrH.
2) UDP <=> UTP. ATP + UDP <=> ADP + UTP (R00156, EC 2.7.4.6). Catalysed by nucleoside-diphosphate kinase: ndk.
3) UTP => CTP. ATP + UTP + Ammonia <=> ADP + Orthophosphate + CTP (R00571, EC 6.3.4.2). Catalysed by CTP synthase: pyrG. Alternatively: ATP + UTP + L-Glutamine + H2O <=> ADP + Orthophosphate + CTP + L-Glutamate (R00573, EC 6.3.4.2). Catalysed by CTP synthase: pyrG.
4) CTP <=> CDP. ATP + CDP <=> ADP + CTP (R00570, EC 2.7.4.6). Catalysed by nucleoside-diphosphate kinase: ndk.

## Deoxyribonucleotide biosynthesis, ADP/GDP/CDP/UDP => dATP/dGTP/dCTP/dUTP (module M00053, complete in this genome)
1) ADP => dADP. dADP + Thioredoxin disulfide + H2O <=> Thioredoxin + ADP (R02017, EC 1.17.4.1). Catalysed by ribonucleoside-diphosphate reductase alpha chain: nrdE; ribonucleoside-diphosphate reductase beta chain: nrdF.
2) dADP => dATP. ATP + dADP <=> ADP + dATP (R01137, EC 2.7.4.6). Catalysed by nucleoside-diphosphate kinase: ndk.
3) New starting compound: GDP => dGDP. dGDP + Thioredoxin disulfide + H2O <=> GDP + Thioredoxin (R02019, EC 1.17.4.1). Catalysed by ribonucleoside-diphosphate reductase alpha chain: nrdE; ribonucleoside-diphosphate reductase beta chain: nrdF.
4) dGDP => dGTP. ATP + dGDP <=> ADP + dGTP (R01857, EC 2.7.4.6). Catalysed by nucleoside-diphosphate kinase: ndk.
5) New starting compound: CDP => dCDP. dCDP + Thioredoxin disulfide + H2O <=> Thioredoxin + CDP (R02024, EC 1.17.4.1). Catalysed by ribonucleoside-diphosphate reductase alpha chain: nrdE; ribonucleoside-diphosphate reductase beta chain: nrdF.
6) dCDP <=> dCTP. ATP + dCDP <=> ADP + dCTP (R02326, EC 2.7.4.6). Catalysed by nucleoside-diphosphate kinase: ndk.
7) New starting compound: UDP => dUDP. Reaction R02018 (nrdE, nrdF), as in step 1 of module M00938.
8) dUDP <=> dUTP. Reaction R02331 (ndk), as in step 2 of module M00938.

## Further reactions
* UMP => Uridine. UMP + H2O <=> Uridine + Orthophosphate (R00963, EC 3.1.3.5). Catalysed by 5'/3'-nucleotidase: surE.
* dUMP => dUDP. ATP + dUMP <=> ADP + dUDP (R02098, EC 2.7.4.9). Catalysed by dTMP kinase: tmk.
* dUMP => Deoxyuridine. dUMP + H2O <=> Deoxyuridine + Orthophosphate (R02102, EC 3.1.3.5). Catalysed by 5'/3'-nucleotidase: surE.
* dTMP => Thymidine. dTMP + H2O <=> Thymidine + Orthophosphate (R01569, EC 3.1.3.5). Catalysed by 5'/3'-nucleotidase: surE.
* CMP => Cytidine. CMP + H2O <=> Cytidine + Orthophosphate (R00511, EC 3.1.3.5). Catalysed by 5'/3'-nucleotidase: surE.
* CMP <=> CDP. ATP + CMP <=> ADP + CDP (R00512, EC 2.7.4.25). Catalysed by CMP/dCMP kinase: cmk.
* dCMP => Deoxycytidine. dCMP + H2O <=> Deoxycytidine + Orthophosphate (R01664, EC 3.1.3.5). Catalysed by 5'/3'-nucleotidase: surE.
* dCMP <=> dCDP. ATP + dCMP <=> ADP + dCDP (R01665, EC 2.7.4.25). Catalysed by CMP/dCMP kinase: cmk.
* 2'-Deoxy-5-hydroxymethylcytidine-5'-diphosphate => 2'-Deoxy-5-hydroxymethylcytidine-5'-triphosphate. 2'-Deoxy-5-hydroxymethylcytidine-5'-diphosphate + ATP <=> 2'-Deoxy-5-hydroxymethylcytidine-5'-triphosphate + ADP (R00139, EC 2.7.4.6). Catalysed by nucleoside-diphosphate kinase: ndk.
* dCTP => dUTP. dCTP + H2O <=> dUTP + Ammonia (R02325, EC 3.5.4.13). Catalysed by dCTP deaminase: dcd.
* 3'-UMP => Uridine. 3'-UMP + H2O <=> Uridine + Orthophosphate (R01877, EC 3.1.3.6). Catalysed by 5'/3'-nucleotidase: surE.
* 3'-CMP => Cytidine. 3'-CMP + H2O <=> Cytidine + Orthophosphate (R02370, EC 3.1.3.6). Catalysed by 5'/3'-nucleotidase: surE.

## Modules complete in this genome
* De novo pyrimidine biosynthesis, glutamine (+ PRPP) => UMP (M00051)
* Pyrimidine ribonucleotide biosynthesis, UMP => UDP/UTP,CDP/CTP (M00052)
* Deoxyribonucleotide biosynthesis, ADP/GDP/CDP/UDP => dATP/dGTP/dCTP/dUTP (M00053)
* Pyrimidine deoxyribonucleotide biosynthesis, UDP => dTTP (M00938)
